Secondary Metabolites: Cysteine Biosynthesis from Serine (SMP0464898)

Organism: Escherichia coli IAI39
Category: Metabolite Pathway / Metabolic
Propagated by homology from SMP0000993

Description
The pathway starts with a 3-phosphoglyceric acid interacting with an NAD driven D-3-phosphoglycerate dehydrogenase / α-ketoglutarate reductase resulting in an NADH, a hydrogen ion and a phosphohydroxypyruvic acid. This compound then interacts with an L-glutamic acid through a 3-phosphoserine aminotransferase / phosphohydroxythreonine aminotransferase resulting in a oxoglutaric acid and a DL-D-phosphoserine. The latter compound then interacts with a water molecule through a phosphoserine phosphatase resulting in a phosphate and an L-serine. The L-serine interacts with an acetyl-coa through a serine acetyltransferase resulting in a release of a Coenzyme A and a O-Acetylserine. The O-acetylserine then interacts with a hydrogen sulfide through a O-acetylserine sulfhydrylase A resulting in an acetic acid, a hydrogen ion and an L-cysteine

References
PMID 3017965, PMID 9278503, PMID 16738553, PMID 3518706, PMID 8706854, PMID 8905232, PMID 2997734, PMID 7610040, PMID 3309158, PMID 2108679, PMID 8041620, PMID 2188958, PMID 9205837, PMID 3062311, PMID 3290198, PMID 9097039